Thiamine metabolism in an organism or community that the file does not name
Subsystem of cobraModels (diCenzo-GC/S_meliloti_pSymA_swapping), a genome-scale metabolic model of an organism or community that the file does not name. It holds 7 reactions and 9 genes.
The model file names no subsystems; reactions are grouped by the subsystem or pathway that their identifiers have in BiGG, VMH, KEGG or MetaCyc, so a group may be only a fragment of its pathway.

reaction | equation | compartment | EC | gene rule | PMID
ATP:thiamin pyrophosphotransferase | ATP + Thiamin ⇌ TPP + AMP | cytosol | 2.7.6.2 | smc03867 or (smc03867) | -
ATP:4-amino-5-hydroxymethyl-2-methylpyrimidine 5-phosphotransferase | ATP + Toxopyrimidine ⇌ ADP + 4-Amino-5-phosphomethyl-2-methylpyrimidine | cytosol | 2.7.1.49 | Annotated_BL225C.CDS.12312 | -
ATP:4-amino-2-methyl-5-phosphomethylpyrimidine phosphotransferase | ATP + 4-Amino-5-phosphomethyl-2-methylpyrimidine ⇌ ADP + 4-Amino-2-methyl-5-diphosphomethylpyrimidine | cytosol | 2.7.4.7 | Annotated_BL225C.CDS.12312 | -
2-Methyl-4-amino-5-hydroxymethylpyrimidine-diphosphate:4-methyl-5- | H+ + 4-Methyl-5--2-phosphoethyl-thiazole + 4-Amino-2-methyl-5-diphosphomethylpyrimidine ⇌ PPi + Thiamine phosphate | cytosol | 2.5.1.3 | (smc03996 or Annotated_BL225C.CDS.13410) or ((smc03996)) | -
ATP:thiamin-phosphate phosphotransferase | ATP + Thiamine phosphate → TPP + ADP | cytosol | 2.7.4.16 | unknown gene | -
1-Deoxy-D-xylulose-5-phosphate pyruvate-lyase (carboxylating) | H+ + Pyruvate + Glyceraldehyde3-phosphate → CO2 + 1-deoxy-D-xylulose5-phosphate | cytosol | 2.2.1.7 | smc00972 or (smc00972) | -
glycine oxidase | Glycine → 3 H+ + Iminoglycine | cytosol | 1.4.3.19 | (Annotated_BL225C.CDS.12230 or Annotated_BL225C.CDS.13413) or ((Annotated_BL225C.CDS.10779 or Annotated_BL225C.CDS.3961)) | -

Genes: smc03867, smc03996, Annotated_BL225C.CDS.13410, Annotated_BL225C.CDS.12312, smc00972, Annotated_BL225C.CDS.12230, Annotated_BL225C.CDS.13413, Annotated_BL225C.CDS.10779, Annotated_BL225C.CDS.3961